BL (cumbof/muODE): Reactions with no subsystem (part 3 of 3)
Organism: an organism or community that the file does not name
371 reactions and 62 genes.

reaction | equation | compartment | EC | gene rule | PMID
rxn08751_c0: Indole transport via diffusion (extracellular to periplasm) | indol [cytosol] ⇌ indol [extracellular space] | several | - | - | -
rxn08956_c0: molybdate transport via diffusion (extracellular to periplasm) | Molybdate [cytosol] ⇌ Molybdate [extracellular space] | several | - | - | -
rxn08966_c0: nitrious oxide transport via diffusion (extracellular to periplasm) | Nitrous oxide [cytosol] ⇌ Nitrous oxide [extracellular space] | several | - | - | -
rxn09008_c0: nitric oxide transport via diffusion (extracellular to periplasm) | NO [cytosol] ⇌ NO [extracellular space] | several | - | - | -
rxn09169_c0: propanal transport via diffusion (extracellular to periplasm) | Propanal [cytosol] ⇌ Propanal [extracellular space] | several | - | - | -
rxn09317_c0: Trimethylamine N-oxide transport via diffusion (extracellular to periplasm) | (CH3)3NO [cytosol] ⇌ (CH3)3NO [extracellular space] | several | - | - | -
rxn10470_c0: Methanethiol Transport | MTTL [extracellular space] ⇌ MTTL [cytosol] | several | - | - | -
rxn10471_c0: Methane Transport | Methane [extracellular space] ⇌ Methane [cytosol] | several | - | - | -
rxn10480_c0: CO transporter via diffusion | H+ [extracellular space] + CO [cytosol] ⇌ H+ [cytosol] + CO [extracellular space] | several | - | - | -
rxn10570_c0: Methanol diffusion | Methanol [extracellular space] ⇌ Methanol [cytosol] | several | - | - | -
rxn00430_c0: methanol:NAD+ oxidoreductase | NAD + Methanol ⇌ H+ + NADH + Formaldehyde | cytosol | 1.1.1.244 | - | -
rxn08461_c0: formaldehyde transport via diffusion (extracellular to periplasm) | Formaldehyde [cytosol] ⇌ Formaldehyde [extracellular space] | several | - | - | -
rxn10577_c0: Nitrogen exchange, diffusion | N2 [extracellular space] ⇌ N2 [cytosol] | several | - | - | -
rxn31154_c0: Ex16 | hn [extracellular space] ⇌ hn [cytosol] | several | - | - | -
rxn39175_c0: TrnRxn_cpd03662 | n-Butanol [cytosol] ⇌ n-Butanol [extracellular space] | several | - | - | -
rxn90022_c0: Acetone diffusion | Acetone [cytosol] ⇌ Acetone [extracellular space] | several | - | - | -
rxn90023_c0 | 1,3-Propanediol [cytosol] ⇌ 1,3-Propanediol [extracellular space] | several | - | - | -
rxn90147_c0: skatole diffusion | Skatole [extracellular space] ⇌ Skatole [cytosol] | several | - | - | -
rxn00102_c0: carbonate hydro-lyase (carbon-dioxide-forming) | H+ + H2CO3 ⇌ H2O + CO2 | cytosol | 4.2.1.1 | - | -
rxn00297_c0: UDP-N-acetyl-D-glucosamine 2-epimerase | UDP-N-acetylglucosamine ⇌ UDP-N-acetyl-D-mannosamine | cytosol | 5.1.3.14 | - | -
rxn00438_c0: ATP:thiamin-phosphate phosphotransferase | H+ + ATP + Thiamine phosphate → TPP + ADP | cytosol | 2.7.4.16 | - | -
rxn00979_c0: glycolaldehyde:NAD+ oxidoreductase | H2O + NAD + Glycolaldehyde ⇌ 2 H+ + NADH + Glycolate | cytosol | 1.2.1.21 | - | -
rxn00324_c0: Glycolate:NADP+ oxidoreductase | NADP + Glycolate ⇌ H+ + Glyoxalate + NADPH | cytosol | 1.1.1.26 | - | -
rxn01207_c0: 4-methyl-2-oxopentanoate:NAD+ oxidoreductase (CoA-mehtylpropanoylating) | NAD + CoA + 4MOP → CO2 + NADH + Isovaleryl-CoA | cytosol | 1.2.1.25 | - | -
rxn05275_c0: b-ketoacyl synthetase (Iso-C17:0) | 17 H+ + 12 NADPH + 6 Malonyl-CoA + Isovaleryl-CoA → 5 H2O + 6 CO2 + 12 NADP + 7 CoA + fa11 | cytosol | - | - | -
rxn01213_c0: Dimethylallyl-diphosphate:isopentenyl-diphosphate | Isopentenyldiphosphate + DMAPP ⇌ PPi + H+ + Geranyldiphosphate | cytosol | 2.5.1.1 | - | -
rxn01466_c0: Geranyl-diphosphate:isopentenyl-diphosphate geranyltrans-transferase | Isopentenyldiphosphate + Geranyldiphosphate → PPi + H+ + Farnesyldiphosphate | cytosol | 2.5.1.10 | - | -
rxn09037_c0: (2E,6E)-farnesyl-diphosphate:isopentenyl-diphosphate farnesyltranstransferase (adding 5 isopentenyl units) | 5 Isopentenyldiphosphate + Farnesyldiphosphate → 5 PPi + 5 H+ + Farnesylfarnesylgeraniol | cytosol | 2.5.1.90 | - | -
rxn08333_c0: 1,4-dihydroxy-2-naphthoate octaprenyltransferase | 1-4-Dihydroxy-2-naphthoate + Farnesylfarnesylgeraniol → PPi + CO2 + 2-Demethylmenaquinol 8 | cytosol | 2.5.1.74 | - | -
rxn09345_c0: Undecaprenyl diphosphate synthase | 8 Isopentenyldiphosphate + Farnesyldiphosphate → 8 PPi + 8 H+ + Bactoprenyl diphosphate | cytosol | 2.5.1.31 | - | -
rxn01258_c0: Chorismate hydroxymutase | Chorismate ⇌ Isochorismate | cytosol | 5.4.4.2 | - | -
rxn10626_c0: 2-succinyl-6-hydroxy-2,4-cyclohexadiene-1-carboxylate synthase | Isochorismate + 4-Oxobutanoate → Pyruvate + SHCHC | cytosol | - | - | -
rxn02832_c0: (1R,6R)-6-hydroxy-2-succinylcyclohexa-2,4-diene-1-carboxylate hydrolyase (2-succinylbenzoate-forming) | SHCHC → H2O + Succinylbenzoate | cytosol | 4.2.1.113 | - | -
rxn02831_c0: O-Succinylbenzoate:CoA ligase (AMP-forming) | ATP + CoA + Succinylbenzoate → PPi + H+ + AMP + Succinylbenzoyl-CoA | cytosol | 6.2.1.26 | - | -
rxn02898_c0: O-Succinylbenzoyl-CoA 1,4-dihydroxy-2-naphthoate-lyase | Succinylbenzoyl-CoA → CoA + 1-4-Dihydroxy-2-naphthoate | cytosol | 4.1.3.36 | - | -
rxn01300_c0: ATP:L-homoserine O-phosphotransferase | ATP + L-Homoserine → H+ + ADP + O-Phospho-L-homoserine | cytosol | 2.7.1.39 | - | -
rxn02011_c0: UDP-N-acetylmuramoyl-L-alanyl-D-glutamate:(L)-meso-2,6-diaminoheptanedioate gamma-ligase (ADP-forming) | ATP + meso-2,6-Diaminopimelate + UDP-N-acetylmuramoyl-L-alanyl-D-glutamate → Phosphate + H+ + ADP + UDP-N-acetylmuramoyl-L-alanyl-D-gamma-glutamyl-meso-2-6-diaminopimelate | cytosol | 6.3.2.13 | - | -
rxn02213_c0: 3-Dehydroquinate hydro-lyase | 5-Dehydroquinate → H2O + 3-Dehydroshikimate | cytosol | 4.2.1.10 | - | -
rxn04662_c0: shikimate:NAD+ 3-oxidoreductase | NAD + Shikimate ⇌ H+ + NADH + 3-Dehydroshikimate | cytosol | 1.1.1.282 | - | -
rxn02269_c0: (S)-3-methyl-2-oxopentanoate:NAD+ 2-oxidoreductase (CoA-methylbutanoylating) | NAD + CoA + 3MOP → CO2 + NADH + 2-Methylbutyryl-CoA | cytosol | 1.2.1.25 | - | -
rxn05276_c0: b-ketoacyl synthetase (Anteiso-C17:0) | 17 H+ + 12 NADPH + 6 Malonyl-CoA + 2-Methylbutyryl-CoA → 5 H2O + 6 CO2 + 12 NADP + 7 CoA + fa12 | cytosol | - | - | -
rxn03108_c0: ATP:4-amino-2-methyl-5-phosphomethylpyrimidine phosphotransferase | H+ + ATP + 4-Amino-5-phosphomethyl-2-methylpyrimidine ⇌ ADP + 4-Amino-2-methyl-5-diphosphomethylpyrimidine | cytosol | 2.7.4.7 | - | -
rxn05308_c0: Pantothenate reversible transport via proton symport | H+ [extracellular space] + PAN [extracellular space] ⇌ H+ [cytosol] + PAN [cytosol] | several | - | - | -
rxn08233_c0: Chloride/proton antiport | H+ [cytosol] + 2 Cl- [extracellular space] ⇌ H+ [extracellular space] + 2 Cl- [cytosol] | several | - | - | -
rxn10954_c0: Fatty acid biosynthesis (n-C18:0) | 23 H+ + 16 NADPH + Acetoacetyl-ACP + 7 Malonyl-acyl-carrierprotein- → 8 H2O + 7 CO2 + 16 NADP + 7 ACP + Octadecanoyl-ACP | cytosol | - | - | -
rxn16140_c0: succinate-semialdehyde:NADP+ oxidoreductase (CoA-acylating) | H+ + NADPH + Succinyl-CoA ⇌ NADP + CoA + 4-Oxobutanoate | cytosol | 1.2.1.76 | - | -
rxn90071_c0: methylene tetrahydrofolate reductase (bifurcating) | 2 NAD + 5-Methyltetrahydrofolate + 2 Reducedferredoxin ⇌ 2 NADH + 5-10-Methylenetetrahydrofolate + 2 Oxidizedferredoxin | cytosol | - | - | -
rxn05312_c0: Inorganic phosphate transporter | Phosphate [extracellular space] + 2 H+ [extracellular space] ⇌ Phosphate [cytosol] + 2 H+ [cytosol] | several | 2.A.20.-.- | - | -
rxn10832_c0: CoA transporter | CoA [extracellular space] ⇌ CoA [cytosol] | several | - | - | -
rxn01972_c0: N6-Acetyl-LL-2,6-diaminoheptanedioate amidohydrolase | H2O + N-acetyl-LL-2,6-diaminopimelate → Acetate + LL-2,6-Diaminopimelate | cytosol | 3.5.1.47 | - | -
rxn05990_c0: triacylglycerol acylhydrolase | H2O + Triglyceride ⇌ H+ + Carboxylic acid + 1,2-Diacyl-sn-glycerol | cytosol | 3.1.1.116, 3.1.1.79, 3.1.1.34 | - | -
rxn00892_c0: ATP:N-acetyl-D-glucosamine 6-phosphotransferase | ATP + N-Acetyl-D-glucosamine → H+ + ADP + N-Acetyl-D-glucosamine 6-phosphate | cytosol | 2.7.1.59 | - | -
rxn90019_c0: folate ABC transporter | H2O [cytosol] + ATP [cytosol] + Folate [extracellular space] → Phosphate [cytosol] + H+ [cytosol] + ADP [cytosol] + Folate [cytosol] | several | - | - | -
rxn00407_c0: CTP aminohydrolase | H2O + H+ + CTP → NH3 + UTP | cytosol | 3.5.4.13 | - | -
rxn00213_c0: UTP:alpha-D-glucose-1-phosphate uridylyltransferase | UTP + Glucose-1-phosphate ⇌ PPi + UDP-glucose | cytosol | 2.7.7.64, 2.7.7.9 | - | -
rxn01130_c0: Propan-2-ol:NADP+ oxidoreductase | H+ + NADPH + Acetone ⇌ NADP + 2-Propanol | cytosol | 1.1.1.80 | - | -
rxn02222_c0: Indole-3-acetamide amidohydrolase | H2O + Indole-3-acetamide → NH3 + Indoleacetate | cytosol | 3.5.1.4 | - | -
rxn02280_c0: rxn02280 | 2 H+ + 2 Ascorbate radical → L-Ascorbate + Dehydroascorbate | cytosol | 1.11.1.11 | - | -
rxn00444_c0: L-Ascorbate:hydrogen-peroxide oxidoreductase | H2O2 + L-Ascorbate → 2 H2O + Dehydroascorbate | cytosol | 1.11.1.11 | - | -
rxn12598_c0: Cellobiose transport via proton symport | H+ [extracellular space] + CELB [extracellular space] ⇌ H+ [cytosol] + CELB [cytosol] | several | - | - | -
rxn05612_c0: melibiose transport in via symport | H+ [extracellular space] + Melibiose [extracellular space] ⇌ H+ [cytosol] + Melibiose [cytosol] | several | - | - | -
rxn05648_c0: D-sorbitol transport in via proton symport | H+ [extracellular space] + Sorbitol [extracellular space] ⇌ H+ [cytosol] + Sorbitol [cytosol] | several | - | - | -
rxn02503_c0: ATP:2-amino-4-hydroxy-6-hydroxymethyl-7,8-dihydropteridine 6'-pyrophosphotransferase | ATP + 6-hydroxymethyl dihydropterin → H+ + AMP + 2-Amino-4-hydroxy-6-hydroxymethyl-7-8-dihydropteridinediphosphate | cytosol | 2.7.6.3 | - | -
rxn12532_c0: Xylitol transport via proton symport | H+ [extracellular space] + Xylitol [extracellular space] ⇌ H+ [cytosol] + Xylitol [cytosol] | several | - | - | -
rxn01385_c0: Xylitol:NAD+ 2-oxidoreductase (D-xylulose-forming) | NAD + Xylitol ⇌ H+ + NADH + D-Lyxulose | cytosol | 1.1.1.9 | - | -
rxn01450_c0: 3-(indol-3-yl)pyruvate carboxy-lyase [(2-indol-3-yl)acetaldehyde-forming] | H+ + Indolepyruvate → CO2 + Indoleacetaldehyde | cytosol | 4.1.1.43 | - | -
rxn02005_c0: trehalose transport via PEP:Pyr PTS | Phosphoenolpyruvate [cytosol] + TRHL [extracellular space] → Pyruvate [cytosol] + Trehalose 6-phosphate [cytosol] | several | - | - | -
rxn03012_c0: rxn03012 | L-2-Amino-6-oxopimelate → H2O + H+ + tetrahydrodipicolinate | cytosol | 3.5.99.- | - | -
rxn05211_c0: Transport of citrate, extracellular | 3 H+ [extracellular space] + Citrate [extracellular space] ⇌ 3 H+ [cytosol] + Citrate [cytosol] | several | 2.A.1.6.- | - | -
rxn05493_c0: Transport of a-ketoglutarate, extracellular | 2 H+ [extracellular space] + 2-Oxoglutarate [extracellular space] ⇌ 2 H+ [cytosol] + 2-Oxoglutarate [cytosol] | several | 2.A.1.6.- | - | -
rxn05316_c0: INSt2r | H+ [extracellular space] + Inosine [extracellular space] ⇌ H+ [cytosol] + Inosine [cytosol] | several | - | - | -
rxn05571_c0: D-gluconate transport via proton symport, reversible | H+ [extracellular space] + GLCN [extracellular space] ⇌ H+ [cytosol] + GLCN [cytosol] | several | - | - | -
rxn01275_c0: ATP:D-Gluconate 6-phosphotransferase | ATP + GLCN → H+ + ADP + 6-Phospho-D-gluconate | cytosol | 2.7.1.12 | - | -
rxn05318_c0: ADNt2r | H+ [extracellular space] + Adenosine [extracellular space] ⇌ H+ [cytosol] + Adenosine [cytosol] | several | - | - | -
rxn01137_c0: Adenosine aminohydrolase | H2O + H+ + Adenosine → NH3 + Inosine | cytosol | 3.5.4.4 | - | -
rxn05680_c0: Xanthosine transport via proton symport | H+ [extracellular space] + Xanthosine [extracellular space] ⇌ H+ [cytosol] + Xanthosine [cytosol] | several | - | - | -
rxn01649_c0: Xanthosine:orthophosphate ribosyltransferase | Phosphate + Xanthosine → Ribose 1-phosphate + XAN | cytosol | 2.4.2.1 | - | -
rxn01476_c0: 6-Phospho-D-glucono-1,5-lactone lactonohydrolase | H2O + 6-phospho-D-glucono-1-5-lactone → H+ + 6-Phospho-D-gluconate | cytosol | 3.1.1.31 | - | -
rxn00174_c0: malonyl-CoA carboxy-lyase (acetyl-CoA-forming) | H+ + Malonyl-CoA → CO2 + Acetyl-CoA | cytosol | 4.1.1.9 | - | -
rxn05224_c0: Riboflavin permease | Riboflavin [extracellular space] ⇌ Riboflavin [cytosol] | several | - | - | -
rxn05150_c0: zinc transport via ABC system | H2O [cytosol] + ATP [cytosol] + Zn2+ [extracellular space] → Phosphate [cytosol] + H+ [cytosol] + ADP [cytosol] + Zn2+ [cytosol] | several | 3.A.1.15.-, 7.2.2.s | CP001095_1_101 or CP001095_1_546 | -
rxn09388_c0: Zn2+-exporting ATPase | H2O [cytosol] + ATP [cytosol] + Zn2+ [cytosol] → Phosphate [cytosol] + H+ [cytosol] + ADP [cytosol] + Zn2+ [extracellular space] | several | 3.6.3.5, 7.2.2.j | CP001095_1_101 or CP001095_1_546 | -
rxn09389_c0: zinc (Zn+2) transport out via proton antiport (periplasm) | Zn2+ [cytosol] + 2 H+ [extracellular space] ⇌ 2 H+ [cytosol] + Zn2+ [extracellular space] | several | - | CP001095_1_1459 | -
rxn05151_c0: ATP phosphohydrolase (polar-amino-acid-importing) | H2O [cytosol] + ATP [cytosol] + L-Lysine [extracellular space] → Phosphate [cytosol] + H+ [cytosol] + ADP [cytosol] + L-Lysine [cytosol] | several | 3.6.3.21 | CP001095_1_2083 or CP001095_1_710 | -
rxn05305_c0: L-lysine transport out via proton antiport reversible | L-Lysine [cytosol] + H+ [extracellular space] → H+ [cytosol] + L-Lysine [extracellular space] | several | - | CP001095_1_1403 or CP001095_1_1459 or CP001095_1_2500 | -
rxn08854_c0: Lysine transporter | L-Lysine [extracellular space] + H+ [extracellular space] ⇌ H+ [cytosol] + L-Lysine [cytosol] | several | - | CP001095_1_1403 or CP001095_1_1459 or CP001095_1_2500 | -
rxn05154_c0: ATP phosphohydrolase (polar-amino-acid-importing) | H2O [cytosol] + ATP [cytosol] + L-Arginine [extracellular space] → Phosphate [cytosol] + H+ [cytosol] + ADP [cytosol] + L-Arginine [cytosol] | several | 3.6.3.21, 3.A.1.3.- | CP001095_1_2083 or CP001095_1_710 | -
rxn05303_c0: Arginine symporter | L-Arginine [extracellular space] + H+ [extracellular space] ⇌ H+ [cytosol] + L-Arginine [cytosol] | several | - | CP001095_1_1403 or CP001095_1_1459 or CP001095_1_2500 | -
rxn08154_c0: L-arginine transport out via proton antiport (cytoplasm to periplasm) | L-Arginine [cytosol] + H+ [extracellular space] → H+ [cytosol] + L-Arginine [extracellular space] | several | - | CP001095_1_1403 or CP001095_1_1459 or CP001095_1_2500 | -
rxn05155_c0: ATP phosphohydrolase (polar-amino-acid-importing) | H2O [cytosol] + ATP [cytosol] + L-Glutamine [extracellular space] → Phosphate [cytosol] + H+ [cytosol] + ADP [cytosol] + L-Glutamine [cytosol] | several | 3.6.3.21, 7.4.2.1 | CP001095_1_2021 or CP001095_1_2083 or CP001095_1_710 or CP001095_1_761 | -
rxn05216_c0: Na+ Glutamine symporter | L-Glutamine [extracellular space] + Na+ [extracellular space] ⇌ L-Glutamine [cytosol] + Na+ [cytosol] | several | - | CP001095_1_1403 | -
rxn09678_c0: L-glutamine reversible transport via proton symport | L-Glutamine [extracellular space] + H+ [extracellular space] ⇌ H+ [cytosol] + L-Glutamine [cytosol] | several | - | CP001095_1_1403 | -
rxn13301_c0: L-glutamine transport in via proton antiport (vacuolar) | L-Glutamine [cytosol] + H+ [extracellular space] → H+ [cytosol] + L-Glutamine [extracellular space] | several | - | CP001095_1_1403 | -
rxn05161_c0: nonpolar-amino-acid-transporting ATPase | H2O [cytosol] + ATP [cytosol] + L-Leucine [extracellular space] → Phosphate [cytosol] + H+ [cytosol] + ADP [cytosol] + L-Leucine [cytosol] | several | 3.6.3.22 | CP001095_1_577 or CP001095_1_578 or CP001095_1_579 or CP001095_1_580 or CP001095_1_757 | -
rxn05240_c0: L-leucine transport in via sodium symport | L-Leucine [extracellular space] + Na+ [extracellular space] ⇌ L-Leucine [cytosol] + Na+ [cytosol] | several | - | CP001095_1_2061 or CP001095_1_2313 | -
rxn05243_c0: Branched chain amino acid:H+ symporter (Leucine) | L-Leucine [extracellular space] + H+ [extracellular space] ⇌ H+ [cytosol] + L-Leucine [cytosol] | several | - | CP001095_1_2061 or CP001095_1_2313 | -
rxn13339_c0: L-leucine transport in via proton antiport (vacuolar) | L-Leucine [cytosol] + H+ [extracellular space] → H+ [cytosol] + L-Leucine [extracellular space] | several | - | CP001095_1_2061 or CP001095_1_2313 | -
rxn05164_c0: ATP phosphohydrolase (polar-amino-acid-importing) | H2O [cytosol] + ATP [cytosol] + L-Histidine [extracellular space] → Phosphate [cytosol] + H+ [cytosol] + ADP [cytosol] + L-Histidine [cytosol] | several | 3.6.3.21 | - | -
rxn05299_c0: HISt2 | L-Histidine [extracellular space] + H+ [extracellular space] ⇌ H+ [cytosol] + L-Histidine [cytosol] | several | - | CP001095_1_1403 or CP001095_1_1459 or CP001095_1_2497 or CP001095_1_2500 | -
rxn13314_c0: L-histidine transport in via proton antiport (vacuolar) | L-Histidine [cytosol] + H+ [extracellular space] → H+ [cytosol] + L-Histidine [extracellular space] | several | - | CP001095_1_1403 or CP001095_1_1459 or CP001095_1_2497 or CP001095_1_2500 | -
rxn05166_c0: Cobalt-ABC transport | H2O [cytosol] + ATP [cytosol] + Co2+ [extracellular space] → Phosphate [cytosol] + H+ [cytosol] + ADP [cytosol] + Co2+ [cytosol] | several | - | CP001095_1_101 or CP001095_1_2470 or CP001095_1_2471 or CP001095_1_2494 | -
rxn08239_c0: Cobalt (Co+2) ABC transporter (periplasm) | H2O [cytosol] + ATP [cytosol] + Co2+ [cytosol] → Phosphate [cytosol] + H+ [cytosol] + ADP [cytosol] + Co2+ [extracellular space] | several | - | CP001095_1_101 or CP001095_1_2470 or CP001095_1_2471 or CP001095_1_2494 | -
rxn08240_c0: cobalt (Co+2) transport out via proton antiport (periplasm) | Co2+ [cytosol] + 2 H+ [extracellular space] ⇌ 2 H+ [cytosol] + Co2+ [extracellular space] | several | - | CP001095_1_1459 | -
rxn05169_c0: ATP phosphohydrolase (polar-amino-acid-importing) | H2O [cytosol] + ATP [cytosol] + L-Threonine [extracellular space] → Phosphate [cytosol] + H+ [cytosol] + ADP [cytosol] + L-Threonine [cytosol] | several | 3.6.3.21 | CP001095_1_2021 or CP001095_1_2083 or CP001095_1_577 or CP001095_1_578 or CP001095_1_710 or CP001095_1_748 | -
rxn05300_c0: THRt2 | L-Threonine [extracellular space] + H+ [extracellular space] ⇌ H+ [cytosol] + L-Threonine [cytosol] | several | - | CP001095_1_1403 or CP001095_1_1459 or CP001095_1_2497 or CP001095_1_2500 | -
rxn09304_c0: L-threonine efflux transport via proton antiport (periplasm) | L-Threonine [cytosol] + H+ [extracellular space] → H+ [cytosol] + L-Threonine [extracellular space] | several | - | CP001095_1_1403 or CP001095_1_1459 or CP001095_1_2497 or CP001095_1_2500 | -
rxn09306_c0: L-threonine  via sodium symport (periplasm) | L-Threonine [extracellular space] + Na+ [extracellular space] ⇌ L-Threonine [cytosol] + Na+ [cytosol] | several | - | CP001095_1_1403 or CP001095_1_1459 or CP001095_1_2497 or CP001095_1_2500 | -
rxn12456_c0: transport of l-threonine [cytosol-extraorganism](secondary antiport) | L-Threonine [cytosol] + H+ [extracellular space] ⇌ H+ [cytosol] + L-Threonine [periplasm] | several | - | CP001095_1_1403 or CP001095_1_1459 or CP001095_1_2497 or CP001095_1_2500 | -
rxn05173_c0: L-arabinose transport via ABC system | H2O [cytosol] + ATP [cytosol] + L-Arabinose [extracellular space] → Phosphate [cytosol] + H+ [cytosol] + ADP [cytosol] + L-Arabinose [cytosol] | several | - | CP001095_1_2425 or CP001095_1_2539 | -
rxn05500_c0: L-arabinose transport via proton symport | L-Arabinose [extracellular space] + H+ [extracellular space] ⇌ H+ [cytosol] + L-Arabinose [cytosol] | several | - | CP001095_1_2223 or CP001095_1_429 | -
rxn08141_c0: L-arabinose transport via proton antiport (periplasm) | L-Arabinose [cytosol] + H+ [extracellular space] → H+ [cytosol] + L-Arabinose [extracellular space] | several | - | CP001095_1_2223 or CP001095_1_429 | -
rxn05174_c0: nickel transport via ABC system | H2O [cytosol] + ATP [cytosol] + Ni2+ [extracellular space] → Phosphate [cytosol] + H+ [cytosol] + ADP [cytosol] + Ni2+ [cytosol] | several | 3.6.3.24, 7.2.2.i | CP001095_1_2470 or CP001095_1_2471 or CP001095_1_2494 or CP001095_1_2532 | -
rxn08989_c0: Nickle (Ni+2) ABC transporter (periplasm) | H2O [cytosol] + ATP [cytosol] + Ni2+ [cytosol] → Phosphate [cytosol] + H+ [cytosol] + ADP [cytosol] + Ni2+ [extracellular space] | several | - | CP001095_1_2470 or CP001095_1_2471 or CP001095_1_2494 or CP001095_1_2532 | -
rxn08990_c0: nickle (Ni+2) transport out via proton antiport (periplasm) | Ni2+ [cytosol] + 2 H+ [extracellular space] ⇌ 2 H+ [cytosol] + Ni2+ [extracellular space] | several | - | CP001095_1_1459 | -
rxn05179_c0: nonpolar-amino-acid-transporting ATPase | H2O [cytosol] + ATP [cytosol] + L-Isoleucine [extracellular space] → Phosphate [cytosol] + H+ [cytosol] + ADP [cytosol] + L-Isoleucine [cytosol] | several | 3.6.3.22 | CP001095_1_577 or CP001095_1_578 or CP001095_1_579 or CP001095_1_580 or CP001095_1_757 | -
rxn05241_c0: L-isoleucine transport in via sodium symport | L-Isoleucine [extracellular space] + Na+ [extracellular space] ⇌ L-Isoleucine [cytosol] + Na+ [cytosol] | several | - | CP001095_1_1095 or CP001095_1_1403 or CP001095_1_1459 or CP001095_1_2061 or CP001095_1_2313 | -
rxn05244_c0: Branched chain amino acid:H+ symporter (Isoleucine) | L-Isoleucine [extracellular space] + H+ [extracellular space] ⇌ H+ [cytosol] + L-Isoleucine [cytosol] | several | - | CP001095_1_1095 or CP001095_1_1403 or CP001095_1_1459 or CP001095_1_2061 or CP001095_1_2313 | -
rxn13321_c0: L-isoleucine transport in via proton antiport (vacuolar) | L-Isoleucine [cytosol] + H+ [extracellular space] → H+ [cytosol] + L-Isoleucine [extracellular space] | several | - | CP001095_1_1095 or CP001095_1_1403 or CP001095_1_1459 or CP001095_1_2061 or CP001095_1_2313 | -
rxn05237_c0: ATP phosphohydrolase (polar-amino-acid-importing) | H2O [cytosol] + ATP [cytosol] + L-Cysteine [extracellular space] → Phosphate [cytosol] + H+ [cytosol] + ADP [cytosol] + L-Cysteine [cytosol] | several | 3.6.3.21 | CP001095_1_2083 or CP001095_1_710 or CP001095_1_748 or CP001095_1_761 | -
rxn08280_c0: L-cysteine export via ABC system (cytoplasm to periplasm) | H2O [cytosol] + ATP [cytosol] + L-Cysteine [cytosol] → Phosphate [cytosol] + H+ [cytosol] + ADP [cytosol] + L-Cysteine [extracellular space] | several | - | CP001095_1_2083 or CP001095_1_710 or CP001095_1_748 or CP001095_1_761 | -
rxn09690_c0: L-cysteine reversible transport via proton symport | H+ [extracellular space] + L-Cysteine [extracellular space] ⇌ H+ [cytosol] + L-Cysteine [cytosol] | several | - | CP001095_1_1403 or CP001095_1_1459 or CP001095_1_2497 or CP001095_1_2500 | -
rxn05508_c0: L-asparagine transport in via proton symport | H+ [extracellular space] + L-Asparagine [extracellular space] ⇌ H+ [cytosol] + L-Asparagine [cytosol] | several | - | CP001095_1_1403 or CP001095_1_1459 or CP001095_1_2500 | -
rxn13229_c0: L-asparagine transport in via proton antiport (vacuolar) | L-Asparagine [cytosol] + H+ [extracellular space] → H+ [cytosol] + L-Asparagine [extracellular space] | several | - | CP001095_1_1403 or CP001095_1_1459 or CP001095_1_2500 | -
rxn08160_c0: L-asparagine transport via ABC system (periplasm) | H2O [cytosol] + ATP [cytosol] + L-Asparagine [extracellular space] → Phosphate [cytosol] + H+ [cytosol] + ADP [cytosol] + L-Asparagine [cytosol] | several | 3.6.3.21 | CP001095_1_2021 or CP001095_1_2083 or CP001095_1_710 or CP001095_1_748 | -
rxn05513_c0: calcium efflux  via ABC system | H2O [cytosol] + ATP [cytosol] + Ca2+ [cytosol] → Phosphate [cytosol] + H+ [cytosol] + ADP [cytosol] + Ca2+ [extracellular space] | several | 3.6.3.-, 3.6.3.8, 7.2.2.h | CP001095_1_2532 | -
rxn10447_c0: calcium transport via ABC system | H2O [cytosol] + ATP [cytosol] + Ca2+ [extracellular space] → Phosphate [cytosol] + H+ [cytosol] + ADP [cytosol] + Ca2+ [cytosol] | several | 3.6.3.- | CP001095_1_2532 | -
rxn05514_c0: calcium transport in/out via proton antiporter | 2 H+ [extracellular space] + Ca2+ [cytosol] ⇌ 2 H+ [cytosol] + Ca2+ [extracellular space] | several | 2.A.19.-.- | - | -
rxn05516_c0: Cadmium-translocating P-type ATPase | H2O [cytosol] + ATP [cytosol] + Cd2+ [cytosol] → Phosphate [cytosol] + H+ [cytosol] + ADP [cytosol] + Cd2+ [extracellular space] | several | 3.6.3.3, 3.6.3.46, 3.A.3.-.- | CP001095_1_101 or CP001095_1_2532 | -
rxn08196_c0: cadmium (Cd+2) transport out via proton antiport (periplasm) | H+ [extracellular space] + Cd2+ [cytosol] ⇌ H+ [cytosol] + Cd2+ [extracellular space] | several | - | - | -
rxn10453_c0: cadmium transport in via ABC system | H2O [cytosol] + ATP [cytosol] + Cd2+ [extracellular space] → Phosphate [cytosol] + H+ [cytosol] + ADP [cytosol] + Cd2+ [cytosol] | several | - | CP001095_1_101 or CP001095_1_2532 | -
rxn05528_c0: Copper-transporting ATPase | H2O [cytosol] + ATP [cytosol] + Cu2+ [cytosol] → Phosphate [cytosol] + H+ [cytosol] + ADP [cytosol] + Cu2+ [extracellular space] | several | 3.6.3.-, 3.6.3.4, 3.A.3.-.- | CP001095_1_249 | -
rxn08275_c0: copper transport out via proton antiport | H+ [extracellular space] + Cu2+ [cytosol] ⇌ H+ [cytosol] + Cu2+ [extracellular space] | several | - | CP001095_1_1459 | -
rxn10481_c0: Copper transport via ABC system | H2O [cytosol] + ATP [cytosol] + Cu2+ [extracellular space] → Phosphate [cytosol] + H+ [cytosol] + ADP [cytosol] + Cu2+ [cytosol] | several | - | CP001095_1_249 | -
rxn00772_c0: ATP:D-ribose 5-phosphotransferase | ATP + D-Ribose → H+ + ADP + ribose-5-phosphate | cytosol | 2.7.1.15 | - | -
rxn05160_c0: monosaccharide-transporting ATPase | H2O [cytosol] + ATP [cytosol] + D-Ribose [extracellular space] → Phosphate [cytosol] + H+ [cytosol] + ADP [cytosol] + D-Ribose [cytosol] | several | 3.6.3.17 | - | -
rxn05644_c0: D-ribose transport out via ABC system | H2O [cytosol] + ATP [cytosol] + D-Ribose [cytosol] → Phosphate [cytosol] + H+ [cytosol] + ADP [cytosol] + D-Ribose [extracellular space] | several | 3.A.1.2.- | - | -